One subsystem of AGORA2 Kingella denitrificans isolate GC77, a genome-scale metabolic model of Kingella denitrificans isolate GC77, version 2.01: 5 reactions and 5 genes.
Reactions are grouped by the subsystem they have in other AGORA2 strains.

- D-Fructose 1-phosphate <-> Dihydroxyacetone phosphate + D-Glyceraldehyde in the cytoplasm. D-Fructose 1-Phosphate D-Glyceraldehyde-3-Phosphate-Lyase (EC 4.1.2.13), encoded by CJZ77_RS07440.
- GDP + H+ + D-Mannose 1-phosphate -> GDP-alpha-D-mannose(2-) + phosphate in the cytoplasm. Mannose-1-Phosphate Guanylyltransferase (GDP) (EC 2.7.7.22), encoded by CJZ77_RS01825.
- GDP-alpha-D-mannose(2-) -> GDP-4-dehydro-6-deoxy-alpha-D-mannose(2-) + H2O in the cytoplasm. GDP-D-Mannose Dehydratase (EC 4.2.1.47), encoded by CJZ77_RS01820.
- GDP-4-dehydro-6-deoxy-alpha-D-mannose(2-) + H+ + NADPH -> GDP-L-fucose(2-) + NADP+ in the cytoplasm. GDP-L-Fucose Synthase (EC 1.1.1.271), encoded by CJZ77_RS01815.
- D-Mannose 6-phosphate <-> D-Fructose 6-phosphate in the cytoplasm. Mannose-6-Phosphate Isomerase (EC 5.3.1.8), encoded by CJZ77_RS01825 or CJZ77_RS08490.

Subsystem: Fructose and mannose metabolism